Path2Models BMID000000142030: Pyrimidine metabolism
Organism: Prochlorococcus marinus (strain MIT 9515)
60 reactions and 39 genes.
The model assigns no subsystems; reactions are grouped by the KEGG pathway of their KEGG reaction, so a group may be only a fragment of its pathway. Arrows are two-way because the pipeline did not curate directions.

- UDP + ADP <-> ATP + UMP(2-) in the intracellular. ATP:UMP phosphotransferase (EC 2.7.4.14, 2.7.4.22, 2.7.4.25, 2.7.4.4), encoded by pyrH or P9515_RS08515.
- uracil + 5-phosphoribosyl diphosphate <-> diphosphate(3-) + UMP(2-) in the intracellular. UMP:diphosphate phospho-alpha-D-ribosyltransferase (EC 2.4.2.9), encoded by P9515_RS03995 or pyrR.
- orotate + 5-phosphoribosyl diphosphate <-> diphosphate(3-) + orotidine 5'-phosphate(3-) in the intracellular. Orotidine-5'-phosphate:diphosphate phospho-alpha-D-ribosyl-transferase (EC 2.4.2.10), encoded by pyrE.
- H(+) + orotidine 5'-phosphate(3-) <-> CO(2) + UMP(2-) in the intracellular. orotidine-5'-phosphate carboxy-lyase (UMP-forming) (EC 4.1.1.23), encoded by pyrF.
- H(+) + ADP + UMP(2-) <-> uridine + ATP in the intracellular. ATP:uridine 5'-phosphotransferase (EC 2.7.1.48), encoded by P9515_RS05190.
- 2 H(+) + UDP + UMP(2-) <-> UTP (3-) + uridine in the intracellular. UTP:uridine 5'-phosphotransferase (EC 2.7.1.48), encoded by P9515_RS05190.
- H(+) + uridine + GTP <-> H(+) + GDP(2-) + UMP(2-) in the intracellular. GTP:uridine 5'-phosphotransferase (EC 2.7.1.48), encoded by P9515_RS05190.
- H(+) + cytidine + GTP <-> H(+) + GDP(2-) + CMP in the intracellular. GTP:cytidine 5'-phosphotransferase (EC 2.7.1.-, 2.7.1.48), encoded by P9515_RS05190.
- 2 H(+) + UMP(2-) + IDP <-> uridine + ITP(3-) in the intracellular. ITP:uridine 5'-phosphotransferase (EC 2.7.1.48), encoded by P9515_RS05190.
- 2 H(+) + CMP + IDP <-> cytidine + ITP(3-) in the intracellular. ITP:cytidine 5'-phosphotransferase (EC 2.7.1.48), encoded by P9515_RS05190.
- H(+) + CMP + ADP <-> ATP + cytidine in the intracellular. ATP:cytidine 5'-phosphotransferase (EC 2.7.1.-, 2.7.1.48, 2.7.1.76), encoded by P9515_RS05190.
- 2 H(+) + UDP + CMP <-> UTP (3-) + cytidine in the intracellular. UTP:cytidine 5'-phosphotransferase (EC 2.7.1.48), encoded by P9515_RS05190.
- H(+) + CMP + dADP <-> dATP + cytidine in the intracellular. dATP:cytidine 5'-phosphotransferase (EC 2.7.1.48), encoded by P9515_RS05190.
- 2 H(+) + CMP + dGDP <-> cytidine + dGTP(3-) in the intracellular. dGTP:cytidine 5'-phosphotransferase (EC 2.7.1.48), encoded by P9515_RS05190.
- 2 H(+) + dTDP + CMP <-> cytidine + dTTP(3-) in the intracellular. dTTP:cytidine 5'-phosphotransferase (EC 2.7.1.48), encoded by P9515_RS05190.
- 2 H(+) + CMP + dCDP <-> cytidine + dCTP(3-) in the intracellular. dCTP:cytidine 5'-phosphotransferase (EC 2.7.1.48), encoded by P9515_RS05190.
- 2 H(+) + CMP + dUDP <-> cytidine + dUTP(3-) in the intracellular. dUTP:cytidine 5'-phosphotransferase (EC 2.7.1.48), encoded by P9515_RS05190.
- H2O + CMP <-> cytidine + phosphate in the intracellular. Cytidine-5'-monophosphate phosphohydrolase (EC 3.1.3.1, 3.1.3.2, 3.1.3.5), encoded by surE.
- 2 H(+) + dUDP + UMP(2-) <-> uridine + dUTP(3-) in the intracellular. dUTP:uridine 5'-phosphotransferase (EC 2.7.1.48), encoded by P9515_RS05190.
- H(+) + H2O + dCTP(3-) <-> NH4(+) + dUTP(3-) in the intracellular. dCTP aminohydrolase (EC 3.5.4.13, 3.5.4.14), encoded by dcd.
- H(+) + ATP + dUDP <-> dUTP(3-) + ADP in the intracellular. ATP:dUDP phosphotransferase (EC 2.7.4.6), encoded by ndk.
- H2O + dUTP(3-) <-> H(+) + diphosphate(3-) + dUMP in the intracellular. dUTP nucleotidohydrolase (EC 3.6.1.19, 3.6.1.23), encoded by rdgB or mazG.
- H(+) + (6R)-5,10-methylenetetrahydrofolate + dUMP + NADPH <-> dTMP + NADP(+) + (6S)-5,6,7,8-tetrahydrofolate in the intracellular. 5,10-methylenetetrahydrofolate,NADPH:dUMP C-methyltransferase (EC 2.1.1.148), encoded by thyX.
- dTDP + ADP <-> dTMP + ATP in the intracellular. ATP:dTMP phosphotransferase (EC 2.7.4.12, 2.7.4.9), encoded by tmk.
- H2O + dTMP <-> thymidine + phosphate in the intracellular. Thymidylate 5'-phosphohydrolase (EC 3.1.3.35, 3.1.3.5), encoded by surE.
- H(+) + thioredoxin disulfide + NADPH <-> thioredoxin + NADP(+) in the intracellular. NADPH:oxidized-thioredoxin oxidoreductase (EC 1.6.4.5, 1.8.1.9), encoded by P9515_RS01175 or trxB.
- thioredoxin + UDP <-> thioredoxin disulfide + H2O + dUDP in the intracellular. 2'-Deoxyuridine 5'-diphosphate:oxidized-thioredoxin 2'-oxidoreductase (EC 1.17.4.1), encoded by nrdJ.
- dUDP + ADP <-> dUMP + ATP in the intracellular. ATP:dUMP phosphotransferase (EC 2.7.4.14, 2.7.4.22, 2.7.4.25, 2.7.4.4, 2.7.4.9, 2.7.4.-), encoded by tmk.
- thioredoxin + CDP <-> thioredoxin disulfide + H2O + dCDP in the intracellular. 2'-Deoxycytidine diphosphate:oxidized-thioredoxin 2'-oxidoreductase (EC 1.17.4.1), encoded by nrdJ.
- 2 H(+) + dCDP + UMP(2-) <-> uridine + dCTP(3-) in the intracellular. dCTP:uridine 5'-phosphotransferase (EC 2.7.1.48), encoded by P9515_RS05190.
- H(+) + ATP + dCDP <-> dCTP(3-) + ADP in the intracellular. ATP:dCDP phosphotransferase (EC 2.7.4.6), encoded by ndk.
- diphosphate(3-) + DNA <-> dCTP(3-) + DNA in the intracellular. Deoxycytidine triphosphate:DNA deoxynucleotidyltransferase (DNA-directed) (EC 2.7.7.7), encoded by dnaN or P9515_RS00765 or P9515_RS03410 or P9515_RS05010 or polA or holA or P9515_RS08875.
- diphosphate(3-) + DNA <-> dTTP(3-) + DNA in the intracellular. deoxythymidine triphosphate:DNA deoxynucleotidyltransferase (DNA-directed) (EC 2.7.7.7), encoded by dnaN or P9515_RS00765 or P9515_RS03410 or P9515_RS05010 or polA or holA or P9515_RS08875.
- 2 H(+) + dTDP + UMP(2-) <-> uridine + dTTP(3-) in the intracellular. dTTP:uridine 5'-phosphotransferase (EC 2.7.1.48), encoded by P9515_RS05190.
- H(+) + dTDP + ATP <-> dTTP(3-) + ADP in the intracellular. ATP:dTDP phosphotransferase (EC 2.7.4.6), encoded by ndk.
- H(+) + dADP + UMP(2-) <-> dATP + uridine in the intracellular. dATP:uridine 5'-phosphotransferase (EC 2.7.1.48), encoded by P9515_RS05190.
- 2 H(+) + dGDP + UMP(2-) <-> uridine + dGTP(3-) in the intracellular. dGTP:uridine 5'-phosphotransferase (EC 2.7.1.48), encoded by P9515_RS05190.
- H2O + UMP(2-) <-> uridine + phosphate in the intracellular. Uridine 5'-monophosphate phosphohydrolase (EC 3.1.3.1, 3.1.3.2, 3.1.3.25, 3.1.3.31, 3.1.3.5, 3.1.4.16), encoded by surE.
- dCDP + ADP <-> dCMP(2-) + ATP in the intracellular. ATP:dCMP phosphotransferase (EC 2.7.4.14, 2.7.4.25, 2.7.4.-), encoded by P9515_RS08515.
- H2O + dCMP(2-) <-> 2'-deoxycytidine + phosphate in the intracellular. 2'-Deoxycytidine 5'-monophosphate phosphohydrolase (EC 3.1.3.-, 3.1.3.5), encoded by surE.
- H2O + dCDP <-> H(+) + dCMP(2-) + phosphate in the intracellular. dCDP nucleotidohydrolase (EC 3.6.1.12, 3.6.1.15, 3.6.1.19, 3.6.1.6, 3.6.1.9), encoded by P9515_RS08515.
- diphosphate(3-) + A 3'-phosphopolynucleotide <-> UTP (3-) + A 3'-phosphopolynucleotide in the intracellular. UTP:RNA uridylyltransferase (EC 2.7.7.48, 2.7.7.52, 2.7.7.6), encoded by P9515_RS07670 or P9515_RS07925 or P9515_RS07930 or rpoB or P9515_RS08210.
- UDP + A 3'-phosphopolynucleotide <-> A 3'-phosphopolynucleotide + phosphate in the intracellular. polyribonucleotide:phosphate uridylyltransferase (EC 2.7.7.8), encoded by P9515_RS06560.
- A 3'-phosphopolynucleotide + CTP(3-) <-> diphosphate(3-) + A 3'-phosphopolynucleotide in the intracellular. CTP:RNA cytidylyltransferase (DNA-directed) (EC 2.7.7.48, 2.7.7.6), encoded by P9515_RS07670 or P9515_RS07925 or P9515_RS07930 or rpoB or P9515_RS08210.
- CDP + A 3'-phosphopolynucleotide <-> A 3'-phosphopolynucleotide + phosphate in the intracellular. polyribonucleotide:phosphate cytidylyltransferase (EC 2.7.7.8), encoded by P9515_RS06560.
- H(+) + diphosphate(3-) + UMP(2-) <-> UTP (3-) + H2O in the intracellular. Uridine triphosphate pyrophosphohydrolase (EC 3.1.3.31, 3.1.4.1, 3.6.1.19, 3.6.1.23, 3.6.1.8, 3.6.1.9), encoded by rdgB or mazG.
- H(+) + UDP + ATP <-> UTP (3-) + ADP in the intracellular. ATP:UDP phosphotransferase (EC 2.7.4.6), encoded by ndk.
- H(+) + H2O + CTP(3-) <-> UTP (3-) + NH4(+) in the intracellular. CTP aminohydrolase (EC 3.5.4.13), encoded by dcd.
- 2 H(+) + CTP(3-) + ADP + phosphate <-> UTP (3-) + NH4(+) + ATP in the intracellular. UTP:ammonia ligase (ADP-forming) (EC 6.3.4.2), encoded by P9515_RS09035.
- H(+) + H2O + cytosine <-> NH4(+) + uracil in the intracellular. Cytosine aminohydrolase (EC 3.5.4.1), encoded by P9515_RS04875 or P9515_RS07070.
- H(+) + H2O + 5-methylcytosine <-> NH4(+) + thymine in the intracellular. 5-Methylcytosine aminohydrolase (EC 3.5.4.1), encoded by P9515_RS04875 or P9515_RS07070.
- 2 H(+) + CTP(3-) + ADP + L-glutamate + phosphate <-> UTP (3-) + H2O + ATP + L-glutamine zwitterion in the intracellular. UTP:L-glutamine amido-ligase (ADP-forming) (EC 6.3.4.2), encoded by P9515_RS09035.
- H2O + 2 ATP + L-glutamine zwitterion + bicarbonate <-> 2 H(+) + carbamoyl phosphate(2-) + 2 ADP + L-glutamate + phosphate in the intracellular. hydrogen-carbonate:L-glutamine amido-ligase (ADP-forming, carbamate-phosphorylating) (EC 6.3.5.5), encoded by carB or carA.
- H(+) + N-carbamoyl-L-aspartate(2-) + phosphate <-> carbamoyl phosphate(2-) + L-aspartate(1-) in the intracellular. carbamoyl-phosphate:L-aspartate carbamoyltransferase (EC 2.1.3.2), encoded by P9515_RS01290.
- orotate + succinate(2-) <-> (S)-dihydroorotate + fumarate(2-) in the intracellular. (S)-dihydroorotate:fumarate oxidoreductase (EC 1.3.98.1), encoded by P9515_RS01115.
- H2O + (S)-dihydroorotate <-> H(+) + N-carbamoyl-L-aspartate(2-) in the intracellular. (S)-dihydroorotate amidohydrolase (EC 3.5.2.3), encoded by P9515_RS02865 or pyrC.
- orotate + a quinol <-> a quinone + (S)-dihydroorotate in the intracellular. (S)-dihydroorotate:quinone oxidoreductase (EC 1.3.5.2), encoded by P9515_RS01115.
- H(+) + NADH(2-) + orotate <-> (S)-dihydroorotate + NAD(+) in the intracellular. (S)-dihydroorotate:NAD+ oxidoreductase (EC 1.3.1.14, 1.3.3.2, 1.3.99.11), encoded by P9515_RS01115.
- H(+) + CDP + ATP <-> CTP(3-) + ADP in the intracellular. ATP:CDP phosphotransferase (EC 2.7.4.3, 2.7.4.6), encoded by ndk.
- CDP + ADP <-> ATP + CMP in the intracellular. ATP:CMP phosphotransferase (EC 2.7.4.14, 2.7.4.25, 2.7.4.3), encoded by P9515_RS08515.

Genes: nrdJ, pyrH, P9515_RS08515, thyX, carB, carA, P9515_RS01290, P9515_RS02865, pyrC, P9515_RS01115, pyrE, P9515_RS06560, P9515_RS07670, P9515_RS07925, P9515_RS07930, rpoB, P9515_RS08210, ndk, dcd, P9515_RS09035, P9515_RS03995, pyrR, P9515_RS05190, surE, P9515_RS04875, P9515_RS07070, P9515_RS01175, trxB, dnaN, P9515_RS00765, P9515_RS03410, P9515_RS05010, polA, holA, P9515_RS08875, tmk, pyrF, rdgB, mazG